new_model_v2 (LewisLabUCSD/celegans_reconciliation): ubiquinone-9 biosynthesis
Organism: an organism or community that the file does not name
17 reactions and 10 genes.

1. all-trans-nonaprenyl-diphosphate synthase                        [geranyl-diphosphate specific], EC 2.5.1.-
   7 Isopentenyl diphosphate + Geranyl diphosphate => 7 Diphosphate + all-trans-nonaprenyl diphosphate  (cytosol)
   Genes: C24A11.9
   Note: proteins: C24A11.9

2. Hydroxyphenylpyruvate reductase, EC 1.1.1.237
   proton + Nicotinamide adenine dinucleotide - reduced + 3-(4-Hydroxyphenyl)pyruvate => 3-(4-Hydroxyphenyl)lactate + Nicotinamide adenine dinucleotide  (cytosol)

3. Hydroxyphenylpyruvate reductase, EC 1.1.1.237
   H+ + Nicotinamide adenine dinucleotide - reduced + 3-(4-Hydroxyphenyl)pyruvate => Nicotinamide adenine dinucleotide + 3-(4-Hydroxyphenyl)lactate  (mitochondrion)

4. 4 hydroxycinnamate formation, EC 4.2.1.-
   3-(4-Hydroxyphenyl)lactate => H2O + trans-4-Hydroxycinnamate  (mitochondrion)

5. 4-coumarate--CoA ligase, EC 6.2.1.12
   trans-4-Hydroxycinnamate + ATP + Coenzyme A => 4-Coumaroyl-CoA + Diphosphate + H+ + AMP  (mitochondrion)
   Genes: (C01G6.7) or (AH10.1)
   Note: proteins: C01G6.7, AH10.1

6. RXN3O_1120_m
   4-Coumaroyl-CoA + H2O + Coenzyme A + Nicotinamide adenine dinucleotide => H+ + Nicotinamide adenine dinucleotide - reduced + Acetyl-CoA + 4-hydroxybenoyl-CoA  (mitochondrion)

7. 4-hydroxybenzoyl-CoA thioesterase, EC 3.1.2.23
   H2O + 4-hydroxybenoyl-CoA => H+ + 4-Hydroxybenzoate + Coenzyme A  (mitochondrion)

8. 4-hydroxybenzoate nonaprenyltransferase, EC 2.5.1.39
   4-Hydroxybenzoate + all-trans-nonaprenyl diphosphate => Diphosphate + nonaprenyl-4-hydroxybenzoate  (mitochondrion)
   Genes: F57B9.4
   Evidence: PMID 14695939, 12709403
   Note: proteins: MONOMER909-2822

9. RXN_9278_m
   2 H+ + nonaprenyl-4-hydroxybenzoate + O2 => H2O + 3-nonaprenyl-4,5-dihydroxybenzoate  (mitochondrion)

10. nonaprenyldihydroxybenzoate methyltransferase, EC 2.1.1.114
   3-nonaprenyl-4,5-dihydroxybenzoate + S-Adenosyl-L-methionine => H+ + 3-nonaprenyl-4-hydroxy-5-methoxybenzoate + S-Adenosyl-L-homocysteine  (mitochondrion)
   Genes: Y57G11C.11
   Evidence: PMID 14695939, 12709403
   Note: proteins: MONOMER909-1796

11. RXN_9284_m
   H+ + 3-nonaprenyl-4-hydroxy-5-methoxybenzoate => CO2 + 2-nonaprenyl-6-methoxyphenol  (mitochondrion)

12. RXN_9241_m, EC 1.14.3.-
   4 H+ + O2 + 2-nonaprenyl-6-methoxyphenol => H2O + 2-nonaprenyl-6-methoxy-1,4-benzoquinol  (mitochondrion)
   Genes: K07B1.2
   Evidence: PMID 14695939
   Note: proteins: K07B1.2

13. RXN_9242_m, EC 2.1.1.-
   2-nonaprenyl-6-methoxy-1,4-benzoquinol + S-Adenosyl-L-methionine => H+ + 2-nonaprenyl-3-methyl-6-methoxy-1,4-benzoquinol + S-Adenosyl-L-homocysteine  (mitochondrion)
   Genes: ZK652.9
   Evidence: PMID 14695939
   Note: proteins: ZK652.9

14. RXN_9243_m
   H+ + 2-nonaprenyl-3-methyl-6-methoxy-1,4-benzoquinol + O2 => H2O + 3-demethylubiquinol-9  (mitochondrion)
   Genes: ZC395.2
   Evidence: PMID 14695939, 12709403
   Note: proteins: ZC395.2

15. RXN909_21_m, EC 2.1.1.114
   3-demethylubiquinol-9 + S-Adenosyl-L-methionine => 4 H+ + S-Adenosyl-L-homocysteine + Ubiquinone-9  (mitochondrion)

16. 3-Demethylubiquinone-9 3-O-methyltransferase, EC 2.1.1.64
   3-demethylubiquinol-9 + S-Adenosyl-L-methionine => 2 H+ + ubiquinol-9 + S-Adenosyl-L-homocysteine  (mitochondrion)

17. 4-coumarate--CoA ligase, EC 6.2.1.12
   trans-4-Hydroxycinnamate + ATP + Coenzyme A => 4-Coumaroyl-CoA + Diphosphate + proton + AMP  (cytosol)
   Genes: (ZK1127.2) or (F11A3.1)
   Note: proteins: ZK1127.2, F11A3.1

Genes: K07B1.2, F57B9.4, C24A11.9, ZK652.9, Y57G11C.11, C01G6.7, AH10.1, ZK1127.2, F11A3.1, ZC395.2